De Novo Triacylglycerol Biosynthesis TG(20:3(5Z,8Z,11Z)/18:1(9Z)/20:3(5Z,8Z,11Z)) (PW157410)

Organism: Bos taurus
Category: Metabolic
Propagated by homology from PW024019

Reactions among these elements
1. Dihydroxyacetone phosphate + NADH => Glycerol 3-phosphate + NAD; catalyst: Glycerol-3-phosphate dehydrogenase [NAD(+)], cytoplasmic (GPD1)
2. Meadoyl-CoA + Glycerol 3-phosphate => Coenzyme A + LysoPA(20:3(5Z,8Z,11Z)/0:0); catalyst: Glycerol-3-phosphate acyltransferase (GNPAT)
3. LysoPA(20:3(5Z,8Z,11Z)/0:0) + Oleoyl-CoA => Coenzyme A + PA(20:3(5Z,8Z,11Z)/18:1(9Z)); catalyst: 1-Acyl-sn-glycerol-3-phosphate acyltransferase
4. PA(20:3(5Z,8Z,11Z)/18:1(9Z)) + Water => DG(20:3(5Z,8Z,11Z)/18:1(9Z)/0:0) + Phosphate; catalyst: Phosphatidate phosphatase
5. DG(20:3(5Z,8Z,11Z)/18:1(9Z)/0:0) + Meadoyl-CoA => TG(20:3(5Z,8Z,11Z)/18:1(9Z)/20:3(5Z,8Z,11Z)) + Coenzyme A; catalyst: Diacylglycerol O-acyltransferase

Proteins
Glycerol-3-phosphate dehydrogenase [NAD(+)], cytoplasmic (GPD1, Q5EA88)

Metabolites
Coenzyme A; DG(20:3(5Z,8Z,11Z)/18:1(9Z)/0:0); Dihydroxyacetone phosphate; Glycerol 3-phosphate; Hydrogen Ion; LysoPA(20:3(5Z,8Z,11Z)/0:0); Meadoyl-CoA; NAD; NADH; Oleoyl-CoA; PA(20:3(5Z,8Z,11Z)/18:1(9Z)); Phosphate; TG(20:3(5Z,8Z,11Z)/18:1(9Z)/20:3(5Z,8Z,11Z)); Water

Summary
A triglyceride (TG, triacylglycerol, TAG, or triacylglyceride) is an ester derived from glycerol and three fatty acids. Triglycerides are the main constituents of body fat in humans and other animals, as well as vegetable fat. They are also present in the blood to enable the bidirectional transference of adipose fat and blood glucose from the liver, and are a major component of human skin oils. (Wikipedia) De novo biosynthesis of triglycerides is also known as the phosphatidic acid pathway, and it is mainly associated with the liver and adipose tissue. All membrane-localized enzymes are coloured dark green in the image. First, dihydroxyacetone phosphate (or glycerone phosphate) from glycolysis is used by the cytosolic enzyme glycerol-3-phosphate dehydrogenase [NAD(+)] to synthesize sn-glycerol 3-phosphate. Second, the mitochondrial outer membrane enzyme glycerol-3-phosphate acyltransferase esterifies an acyl-group to the sn-1 position of sn-glycerol 3-phosphate to form 1-acyl-sn-glycerol 3-phosphate (lysophosphatidic acid or LPA). The next three steps are localized to the endoplasmic reticulum membrane. The enzyme 1-acyl-sn-glycerol-3-phosphate acyltransferase converts LPA into phosphatidic acid (1,2-diacyl-sn-glycerol 3-phosphate) by esterifying an acyl-group to the sn-2 position of the glycerol backbone. Next, magnesium-dependent phosphatidate phosphatase catalyzes the conversion of phosphatidic acid into diacylglycerol. Last, the enzyme diacylglycerol O-acyltransferase synthesizes triacylglycerol from diacylglycerol and a fatty acyl-CoA.